57040.0 (lanl/friendlyNets): Methane metabolism
Organism: Malonomonas rubra
4 reactions and 8 genes.
The model file names no subsystems; reactions are grouped by the subsystem or pathway that their identifiers have in BiGG, VMH, KEGG or MetaCyc, so a group may be only a fragment of its pathway.

1. S-(hydroxymethyl)glutathione synthase (rxn04791_c0), EC 4.4.1.22
   Formaldehyde + GSH <-> S-(Hydroxymethyl)glutathione  (cytosol)

2. ATP:D-fructose-6-phosphate 1-phosphotransferase (rxn00545_c0), EC 2.7.1.11
   D-fructose-6-phosphate + ATP -> D-fructose-1,6-bisphosphate + ADP + H+  (cytosol)
   Genes: SHI48976.1 or SHJ61457.1 or SHI43812.1 or SHJ84173.1

3. D-Fructose-1,6-bisphosphate 1-phosphohydrolase (rxn00549_c0), EC 3.1.3.11
   H2O + D-fructose-1,6-bisphosphate -> Phosphate + D-fructose-6-phosphate  (cytosol)
   Genes: SHJ78445.1 or SHI50344.1 or SHI49014.1

4. D-fructose-1,6-bisphosphate D-glyceraldehyde-3-phosphate-lyase (glycerone-phosphate-forming) (rxn00786_c0), EC 4.1.2.13
   D-fructose-1,6-bisphosphate <-> Glycerone-phosphate + Glyceraldehyde3-phosphate  (cytosol)
   Genes: SHI82072.1

Genes: SHI48976.1, SHJ61457.1, SHI43812.1, SHJ84173.1, SHJ78445.1, SHI50344.1, SHI49014.1, SHI82072.1